UTI89 (AuReMe/MeneVal): stearate biosynthesis II (bacteria and plants)
Organism: an organism or community that the file does not name
5 reactions and 8 genes.

- stearate + coenzyme A + ATP → stearoyl-CoA + AMP + diphosphate in the cytosol. long chain fatty acid CoA-ligase, encoded by (UTI89_C1999) or (UTI89_C2907).
- a palmitoyl-[acp] + H+ + a malonyl-[acp] → a 3-oxooctadecanoyl-[acp] + a soluble [acyl-carrier protein] + CO2 in the cytosol. 3-oxo-stearoyl-[acyl-carrier protein] synthase, encoded by (UTI89_C1216) or (UTI89_C1221) or (UTI89_C2608).
- NADPH + H+ + a 3-oxooctadecanoyl-[acp] → NADP+ + a (3R)-3-hydroxyoctadecanoyl-[acp] in the cytosol. 3-oxo-stearoyl-[acyl-carrier protein] reductase, encoded by UTI89_C1218.
- a (3R)-3-hydroxyoctadecanoyl-[acp] → a (2E)-octadec-2-enoyl-[acp] + H2O in the cytosol. 3-hydroxydecanoyl-[acyl-carrier-protein] dehydratase, encoded by UTI89_C1019.
- NADH + H+ + a (2E)-octadec-2-enoyl-[acp] → NAD+ + a stearoyl-[acp] in the cytosol. trans-octadec-2-enoyl-[acyl-carrier-protein] reductase, encoded by UTI89_C1561.

Genes: UTI89_C1999, UTI89_C2907, UTI89_C1216, UTI89_C1221, UTI89_C2608, UTI89_C1218, UTI89_C1019, UTI89_C1561